Glycerophospholipid metabolism in Arcobacter cryaerophilus L406
Subsystem of EMBL GEMs Arcobacter cryaerophilus L406, a genome-scale metabolic model of Arcobacter cryaerophilus L406. It holds 108 reactions and 7 genes.
The model file names no subsystems; reactions are grouped by the subsystem or pathway that their identifiers have in BiGG, VMH, KEGG or MetaCyc, so a group may be only a fragment of its pathway.

1. 2-acyl-glycerophospho-ethanolamine acyltransferase (n-C12:0)
   2-Acyl-sn-glycero-3-phosphoethanolamine (n-C12:0) + ATP + Dodecanoate (n-C12:0) => AMP + Phosphatidylethanolamine (didodecanoyl, n-C12:0) + Diphosphate  (cytosol)

2. 2-acyl-glycerophospho-ethanolamine acyltransferase (n-C14:0)
   2-Acyl-sn-glycero-3-phosphoethanolamine (n-C14:0) + ATP + Tetradecanoate (n-C14:0) => AMP + Phosphatidylethanolamine (ditetradecanoyl, n-C14:0) + Diphosphate  (cytosol)

3. 2-acyl-glycerophospho-ethanolamine acyltransferase (n-C16:0), EC 2.3.1.40
   2-Acyl-sn-glycero-3-phosphoethanolamine (n-C16:0) + ATP + Hexadecanoate (n-C16:0) => AMP + Phosphatidylethanolamine (dihexadecanoyl, n-C16:0) + Diphosphate  (cytosol)

4. 2-acyl-glycerophospho-glycerol acyltransferase (n-C14:0)
   2-Acyl-sn-glycero-3-phosphoglycerol (n-C14:0) + ATP + Tetradecanoate (n-C14:0) => AMP + Phosphatidylglycerol (ditetradecanoyl, n-C14:0) + Diphosphate  (cytosol)

5. 2-acyl-glycerophospho-glycerol acyltransferase (n-C16:0)
   2-Acyl-sn-glycero-3-phosphoglycerol (n-C16:0) + ATP + Hexadecanoate (n-C16:0) => AMP + Phosphatidylglycerol (dihexadecanoyl, n-C16:0) + Diphosphate  (cytosol)

6. 2-acyl-glycerophospho-glycerol acyltransferase (n-C16:1)
   2-Acyl-sn-glycero-3-phosphoglycerol (n-C16:1) + ATP + Hexadecenoate (n-C16:1) => AMP + Phosphatidylglycerol (dihexadec-9-enoyl, n-C16:1) + Diphosphate  (cytosol)

7. 2-acyl-glycerophospho-glycerol acyltransferase (n-C18:1)
   2-Acyl-sn-glycero-3-phosphoglycerol (n-C18:1) + ATP + Octadecenoate (n-C18:1) => AMP + Phosphatidylglycerol (dioctadec-11-enoyl, n-C18:1) + Diphosphate  (cytosol)

8. Acyl-(acyl carrier protein):phosphate acyltransferase (C12:0)
   Dodecanoyl-ACP (n-C12:0ACP) + H+ + Phosphate => Acyl carrier protein + Dodecanoly-phosphate (n-C12:0)  (cytosol)
   Genes: WP_066221718.1

9. Acyl-phosphate:glycerol-3-phosphate acyltransferase (C12:0)
   Dodecanoly-phosphate (n-C12:0) + Glycerol 3-phosphate => 1-dodecanoyl-sn-glycerol 3-phosphate + H+ + Phosphate  (cytosol)
   Genes: WP_066168287.1

10. 1-tetradecanoyl-sn-glycerol 3-phosphate O-acyltransferase (n-C12:0), EC 2.3.1.51
   1-dodecanoyl-sn-glycerol 3-phosphate + Dodecanoyl-ACP (n-C12:0ACP) => Acyl carrier protein + 1,2-didodecanoyl-sn-glycerol 3-phosphate  (cytosol)

11. CDP-diacylglycerol synthetase (n-C12:0), EC 2.7.7.41
   CTP + H+ + 1,2-didodecanoyl-sn-glycerol 3-phosphate => CDP-1,2-didodecanoylglycerol + Diphosphate  (cytosol)
   Genes: WP_066221701.1

12. Phosphatidylglycerol synthase (n-C12:0), EC 2.7.8.5
   CDP-1,2-didodecanoylglycerol + Glycerol 3-phosphate => CMP + H+ + Phosphatidylglycerophosphate (didodecanoyl, n-C12:0)  (cytosol)

13. Phosphatidylglycerol phosphate phosphatase (n-C14:0), EC 3.1.3.27
   H2O + Phosphatidylglycerophosphate (didodecanoyl, n-C12:0) => Phosphatidylglycerol (didodecanoyl, n-C12:0) + Phosphate  (cytosol)

14. Acyl-(acyl carrier protein):phosphate acyltransferase (C14:0)
   H+ + Myristoyl-ACP (n-C14:0ACP) + Phosphate => Acyl carrier protein + Tetradecanoyl-phosphate (n-C14:0)  (cytosol)
   Genes: WP_066221718.1

15. Acyl-phosphate:glycerol-3-phosphate acyltransferase (C14:0)
   Glycerol 3-phosphate + Tetradecanoyl-phosphate (n-C14:0) => 1-tetradecanoyl-sn-glycerol 3-phosphate + H+ + Phosphate  (cytosol)
   Genes: WP_066168287.1

16. 1-tetradecanoyl-sn-glycerol 3-phosphate O-acyltransferase (n-C14:0), EC 2.3.1.51
   1-tetradecanoyl-sn-glycerol 3-phosphate + Myristoyl-ACP (n-C14:0ACP) => Acyl carrier protein + 1,2-ditetradecanoyl-sn-glycerol 3-phosphate  (cytosol)

17. CDP-diacylglycerol synthetase (n-C14:0), EC 2.7.7.41
   CTP + H+ + 1,2-ditetradecanoyl-sn-glycerol 3-phosphate => CDP-1,2-ditetradecanoylglycerol + Diphosphate  (cytosol)
   Genes: WP_066221701.1

18. Phosphatidylglycerol synthase (n-C14:0)
   CDP-1,2-ditetradecanoylglycerol + Glycerol 3-phosphate => CMP + H+ + Phosphatidylglycerophosphate (ditetradecanoyl, n-C14:0)  (cytosol)

19. Acyl-(acyl carrier protein):phosphate acyltransferase (C14:1)
   H+ + Phosphate + Cis-tetradec-7-enoyl-[acyl-carrier protein] (n-C14:1) => Acyl carrier protein + Tetradecanoyl-phosphate (n-C14:1)  (cytosol)
   Genes: WP_066221718.1

20. Acyl-phosphate:glycerol-3-phosphate acyltransferase (C14:1)
   Glycerol 3-phosphate + Tetradecanoyl-phosphate (n-C14:1) => 1-tetradec-7-enoyl-sn-glycerol 3-phosphate + H+ + Phosphate  (cytosol)
   Genes: WP_066168287.1

21. 1-tetradec-7-enoyl-sn-glycerol 3-phosphate O-acyltransferase (n-C14:1), EC 2.3.1.51
   1-tetradec-7-enoyl-sn-glycerol 3-phosphate + Cis-tetradec-7-enoyl-[acyl-carrier protein] (n-C14:1) => Acyl carrier protein + 1,2-ditetradec-7-enoyl-sn-glycerol 3-phosphate  (cytosol)

22. Phosphatidate phosphatase (n-C14:1)
   H2O + 1,2-ditetradec-7-enoyl-sn-glycerol 3-phosphate => 1,2-Diacyl-sn-glycerol (ditetradec-7-enoyl, n-C14:1) + Phosphate  (cytosol)

23. Diacylglycerol kinase (n-C14:1)
   1,2-Diacyl-sn-glycerol (ditetradec-7-enoyl, n-C14:1) + ATP => ADP + H+ + 1,2-ditetradec-7-enoyl-sn-glycerol 3-phosphate  (cytosol)
   Genes: WP_066219235.1

24. Acyl-(acyl carrier protein):phosphate acyltransferase (C16:0)
   H+ + Palmitoyl-ACP (n-C16:0ACP) + Phosphate => Acyl carrier protein + Hexadecanoyl-phosphate (n-C16:0)  (cytosol)
   Genes: WP_066221718.1

25. Acyl-phosphate:glycerol-3-phosphate acyltransferase (C16:0)
   Glycerol 3-phosphate + Hexadecanoyl-phosphate (n-C16:0) => 1-hexadecanoyl-sn-glycerol 3-phosphate + H+ + Phosphate  (cytosol)
   Genes: WP_066168287.1

26. 1-hexadecanoyl-sn-glycerol 3-phosphate O-acyltransferase (n-C16:0), EC 2.3.1.51
   1-hexadecanoyl-sn-glycerol 3-phosphate + Palmitoyl-ACP (n-C16:0ACP) => Acyl carrier protein + 1,2-dihexadecanoyl-sn-glycerol 3-phosphate  (cytosol)

27. CDP-diacylglycerol synthetase (n-C16:0), EC 2.7.7.41
   CTP + H+ + 1,2-dihexadecanoyl-sn-glycerol 3-phosphate => CDP-1,2-dihexadecanoylglycerol + Diphosphate  (cytosol)
   Genes: WP_066221701.1

28. CDPPT160
   CDP-1,2-dihexadecanoylglycerol + Myo-Inositol => CMP + H+ + Phosphatidyl 1D myo inositol  (cytosol)

29. Phosphatidylglycerol synthase (n-C16:0), EC 2.7.8.5
   CDP-1,2-dihexadecanoylglycerol + Glycerol 3-phosphate => CMP + H+ + Phosphatidylglycerophosphate (dihexadecanoyl, n-C16:0)  (cytosol)

30. Acyl-(acyl carrier protein):phosphate acyltransferase (C16:1)
   H+ + Cis-hexadec-9-enoyl-[acyl-carrier protein] (n-C16:1) + Phosphate => Acyl carrier protein + Hexadecanoyl-phosphate (n-C16:1)  (cytosol)
   Genes: WP_066221718.1

31. Acyl-phosphate:glycerol-3-phosphate acyltransferase (C16:1)
   Glycerol 3-phosphate + Hexadecanoyl-phosphate (n-C16:1) => 1-hexadec-9-enoyl-sn-glycerol 3-phosphate + H+ + Phosphate  (cytosol)
   Genes: WP_066168287.1

32. 1-hexadec-7-enoyl-sn-glycerol 3-phosphate O-acyltransferase (n-C16:1), EC 2.3.1.51
   1-hexadec-9-enoyl-sn-glycerol 3-phosphate + Cis-hexadec-9-enoyl-[acyl-carrier protein] (n-C16:1) => Acyl carrier protein + 1,2-dihexadec-9-enoyl-sn-glycerol 3-phosphate  (cytosol)

33. CDP-diacylglycerol synthetase (n-C16:1), EC 2.7.7.41
   CTP + H+ + 1,2-dihexadec-9-enoyl-sn-glycerol 3-phosphate => CDP-1,2-dihexadec-9-enoylglycerol + Diphosphate  (cytosol)
   Genes: WP_066221701.1

34. Phosphatidylglycerol synthase (n-C16:1), EC 2.7.8.5
   CDP-1,2-dihexadec-9-enoylglycerol + Glycerol 3-phosphate => CMP + H+ + Phosphatidylglycerophosphate (dihexadec-9-enoyl, n-C16:1)  (cytosol)

35. Phosphatidylglycerol phosphate phosphatase (n-C16:1), EC 3.1.3.27
   H2O + Phosphatidylglycerophosphate (dihexadec-9-enoyl, n-C16:1) => Phosphatidylglycerol (dihexadec-9-enoyl, n-C16:1) + Phosphate  (cytosol)

36. Phosphatidylserine syntase (n-C16:1), EC 2.7.8.8
   CDP-1,2-dihexadec-9-enoylglycerol + L-Serine => CMP + H+ + Phosphatidylserine (dihexadec-9-enoyl, n-C16:1)  (cytosol)
   Genes: WP_066168608.1

37. Phosphatidylserine decarboxylase (n-C16:1), EC 4.1.1.65
   H+ + Phosphatidylserine (dihexadec-9-enoyl, n-C16:1) => CO2 + Phosphatidylethanolamine (dihexadec-9enoyl, n-C16:1)  (cytosol)

38. Acyl-(acyl carrier protein):phosphate acyltransferase (C18:0)
   H+ + Octadecanoyl-ACP (n-C18:0ACP) + Phosphate => Acyl carrier protein + Octadecanoyl-phosphate (n-C18:0)  (cytosol)
   Genes: WP_066221718.1

39. Acyl-phosphate:glycerol-3-phosphate acyltransferase (C18:0)
   Glycerol 3-phosphate + Octadecanoyl-phosphate (n-C18:0) => 1-octadecanoyl-sn-glycerol 3-phosphate + H+ + Phosphate  (cytosol)
   Genes: WP_066168287.1

40. 1-octadecanoyl-sn-glycerol 3-phosphate O-acyltransferase (n-C18:0), EC 2.3.1.51
   1-octadecanoyl-sn-glycerol 3-phosphate + Octadecanoyl-ACP (n-C18:0ACP) => Acyl carrier protein + 1,2-dioctadecanoyl-sn-glycerol 3-phosphate  (cytosol)

41. CDP-diacylglycerol synthetase (n-C18:0), EC 2.7.7.41
   CTP + H+ + 1,2-dioctadecanoyl-sn-glycerol 3-phosphate => CDP-1,2-dioctadecanoylglycerol + Diphosphate  (cytosol)
   Genes: WP_066221701.1

42. Phosphatidylglycerol synthase (n-C18:0), EC 2.7.8.5
   CDP-1,2-dioctadecanoylglycerol + Glycerol 3-phosphate => CMP + H+ + Phosphatidylglycerophosphate (dioctadecanoyl, n-C18:0)  (cytosol)

43. Phosphatidate phosphatase (n-C18:0)
   H2O + 1,2-dioctadecanoyl-sn-glycerol 3-phosphate => 1,2-Diacyl-sn-glycerol (dioctadecanoyl, n-C18:0) + Phosphate  (cytosol)

44. Diacylglycerol kinase (n-C18:0)
   1,2-Diacyl-sn-glycerol (dioctadecanoyl, n-C18:0) + ATP => ADP + H+ + 1,2-dioctadecanoyl-sn-glycerol 3-phosphate  (cytosol)
   Genes: WP_066219235.1

45. Acyl-(acyl carrier protein):phosphate acyltransferase (C18:1)
   H+ + Cis-octadec-11-enoyl-[acyl-carrier protein] (n-C18:1) + Phosphate => Acyl carrier protein + Octadecanoyl-phosphate (n-C18:1)  (cytosol)
   Genes: WP_066221718.1

46. Acyl-phosphate:glycerol-3-phosphate acyltransferase (C18:1)
   Glycerol 3-phosphate + Octadecanoyl-phosphate (n-C18:1) => 1-octadec-11-enoyl-sn-glycerol 3-phosphate + H+ + Phosphate  (cytosol)
   Genes: WP_066168287.1

47. 1-octadec-7-enoyl-sn-glycerol 3-phosphate O-acyltransferase (n-C18:1), EC 2.3.1.51
   1-octadec-11-enoyl-sn-glycerol 3-phosphate + Cis-octadec-11-enoyl-[acyl-carrier protein] (n-C18:1) => Acyl carrier protein + 1,2-dioctadec-11-enoyl-sn-glycerol 3-phosphate  (cytosol)

48. CDP-diacylglycerol synthetase (n-C18:1), EC 2.7.7.41
   CTP + H+ + 1,2-dioctadec-11-enoyl-sn-glycerol 3-phosphate => CDP-1,2-dioctadec-11-enoylglycerol + Diphosphate  (cytosol)
   Genes: WP_066221701.1

49. Phosphatidylglycerol synthase (n-C18:1), EC 2.7.8.5
   CDP-1,2-dioctadec-11-enoylglycerol + Glycerol 3-phosphate => CMP + H+ + Phosphatidylglycerophosphate (dioctadec-11-enoyl, n-C18:1)  (cytosol)

50. Phosphatidylglycerol phosphate phosphatase (n-C18:1), EC 3.1.3.27
   H2O + Phosphatidylglycerophosphate (dioctadec-11-enoyl, n-C18:1) => Phosphatidylglycerol (dioctadec-11-enoyl, n-C18:1) + Phosphate  (cytosol)

51. Phosphatidylserine syntase (n-C18:1), EC 2.7.8.8
   CDP-1,2-dioctadec-11-enoylglycerol + L-Serine => CMP + H+ + Phosphatidylserine (dioctadec-11-enoyl, n-C18:1)  (cytosol)
   Genes: WP_066168608.1

52. Phosphatidylserine decarboxylase (n-C18:1), EC 4.1.1.65
   H+ + Phosphatidylserine (dioctadec-11-enoyl, n-C18:1) => CO2 + Phosphatidylethanolamine (dioctadec-11-enoyl, n-C18:1)  (cytosol)

53. Diacylglycerol kinase (n-C12:0)
   1,2-Diacyl-sn-glycerol (didodecanoyl, n-C12:0) + ATP => ADP + H+ + 1,2-didodecanoyl-sn-glycerol 3-phosphate  (cytosol)
   Genes: WP_066219235.1

54. Diacylglycerol kinase (n-C14:0)
   1,2-Diacyl-sn-glycerol (ditetradecanoyl, n-C14:0) + ATP => ADP + H+ + 1,2-ditetradecanoyl-sn-glycerol 3-phosphate  (cytosol)
   Genes: WP_066219235.1

55. Diacylglycerol kinase (n-C16:0), EC 2.7.1.107
   1,2-Diacyl-sn-glycerol (dihexadecanoyl, n-C16:0) + ATP => ADP + H+ + 1,2-dihexadecanoyl-sn-glycerol 3-phosphate  (cytosol)
   Genes: WP_066219235.1

56. Diacylglycerol kinase (n-C16:1)
   1,2-Diacyl-sn-glycerol (dihexadec-9-enoyl, n-C16:1) + ATP => ADP + H+ + 1,2-dihexadec-9-enoyl-sn-glycerol 3-phosphate  (cytosol)
   Genes: WP_066219235.1

57. Diacylglycerol kinase (n-C18:1)
   1,2-Diacyl-sn-glycerol (dioctadec-11-enoyl, n-C18:1) + ATP => ADP + H+ + 1,2-dioctadec-11-enoyl-sn-glycerol 3-phosphate  (cytosol)
   Genes: WP_066219235.1

58. Lysophospholipase L2 (2-acylglycerophosphotidate, n-C14:1), EC 3.1.1.5
   2-tetradec-7-enoyl-sn-glycerol 3-phosphate + H2O => Glycerol 3-phosphate + 2 H+ + Tetradecenoate (n-C14:1)  (cytosol)

59. Glycerol-3-phosphate acyltransferase (C12:0), EC 2.3.1.15
   Dodecanoyl-ACP (n-C12:0ACP) + Glycerol 3-phosphate => 1-dodecanoyl-sn-glycerol 3-phosphate + Acyl carrier protein  (cytosol)
   Genes: WP_066221718.1

60. Glycerol-3-phosphate acyltransferase (C14:0), EC 2.3.1.15
   Glycerol 3-phosphate + Myristoyl-ACP (n-C14:0ACP) => 1-tetradecanoyl-sn-glycerol 3-phosphate + Acyl carrier protein  (cytosol)
   Genes: WP_066221718.1

61. Glycerol-3-phosphate acyltransferase (C16:0), EC 2.3.1.15
   Glycerol 3-phosphate + Palmitoyl-ACP (n-C16:0ACP) => 1-hexadecanoyl-sn-glycerol 3-phosphate + Acyl carrier protein  (cytosol)
   Genes: WP_066221718.1

62. Glycerol-3-phosphate acyltransferase (C16:1), EC 2.3.1.15
   Glycerol 3-phosphate + Cis-hexadec-9-enoyl-[acyl-carrier protein] (n-C16:1) => 1-hexadec-9-enoyl-sn-glycerol 3-phosphate + Acyl carrier protein  (cytosol)
   Genes: WP_066221718.1

63. Glycerol-3-phosphate acyltransferase (C18:0), EC 2.3.1.15
   Glycerol 3-phosphate + Octadecanoyl-ACP (n-C18:0ACP) => 1-octadecanoyl-sn-glycerol 3-phosphate + Acyl carrier protein  (cytosol)
   Genes: WP_066221718.1

64. Glycerol-3-phosphate acyltransferase (C18:1), EC 2.3.1.15
   Glycerol 3-phosphate + Cis-octadec-11-enoyl-[acyl-carrier protein] (n-C18:1) => 1-octadec-11-enoyl-sn-glycerol 3-phosphate + Acyl carrier protein  (cytosol)
   Genes: WP_066221718.1

65. Glycerol-3-phosphate dehydrogenase (NAD), EC 1.1.1.94
   Glycerol 3-phosphate + Nicotinamide adenine dinucleotide <=> Dihydroxyacetone phosphate + H+ + Nicotinamide adenine dinucleotide - reduced  (cytosol)
   Genes: WP_066219571.1

66. 2-acyl-glycerophospho-ethanolamine acyltransferase (n-C14:1)
   2-Acyl-sn-glycero-3-phosphoethanolamine (n-C14:1) + ATP + Tetradecenoate (n-C14:1) => AMP + Phosphatidylethanolamine (ditetradec-7-enoyl, n-C14:1) + Diphosphate  (cytosol)

67. 2-acyl-glycerophospho-glycerol acyltransferase (n-C14:1)
   2-Acyl-sn-glycero-3-phosphoglycerol (n-C14:1) + ATP + Tetradecenoate (n-C14:1) => AMP + Phosphatidylglycerol (ditetradec-7-enoyl, n-C14:1) + Diphosphate  (cytosol)

68. Lysophospholipase L2 (2-acylglycerophosphotidate, n-C18:0), EC 3.1.1.5
   2-octadecanoyl-sn-glycerol 3-phosphate + H2O => Glycerol 3-phosphate + 2 H+ + Octadecanoate (n-C18:0)  (cytosol)

69. 2-acyl-glycerophospho-ethanolamine acyltransferase (n-C18:0), EC 2.3.1.40
   2-Acyl-sn-glycero-3-phosphoethanolamine (n-C18:0) + ATP + Octadecanoate (n-C18:0) => AMP + Phosphatidylethanolamine (dioctadecanoyl, n-C18:0) + Diphosphate  (cytosol)

70. 2-acyl-glycerophospho-glycerol acyltransferase (n-C18:0)
   2-Acyl-sn-glycero-3-phosphoglycerol (n-C18:0) + ATP + Octadecanoate (n-C18:0) => AMP + Phosphatidylglycerol (dioctadecanoyl, n-C18:0) + Diphosphate  (cytosol)

71. Phosphatidate phosphatase (periplasmic, n-C12:0)
   H2O + 1,2-didodecanoyl-sn-glycerol 3-phosphate => 1,2-Diacyl-sn-glycerol (didodecanoyl, n-C12:0) + Phosphate  (periplasm)

72. Phosphatidate phosphatase (periplasmic, n-C14:0)
   H2O + 1,2-ditetradecanoyl-sn-glycerol 3-phosphate => 1,2-Diacyl-sn-glycerol (ditetradecanoyl, n-C14:0) + Phosphate  (periplasm)

73. Phosphatidate phosphatase (periplasmic, n-C16:1)
   H2O + 1,2-dihexadec-9-enoyl-sn-glycerol 3-phosphate => 1,2-Diacyl-sn-glycerol (dihexadec-9-enoyl, n-C16:1) + Phosphate  (periplasm)

74. Phosphatidate phosphatase (periplasmic, n-C18:1)
   H2O + 1,2-dioctadec-11-enoyl-sn-glycerol 3-phosphate => 1,2-Diacyl-sn-glycerol (dioctadec-11-enoyl, n-C18:1) + Phosphate  (periplasm)

75. Phosphatidylglycerol phosphate phosphatase (periplasm, n-C14:0), EC 3.1.3.27
   H2O + Phosphatidylglycerophosphate (didodecanoyl, n-C12:0) => Phosphatidylglycerol (didodecanoyl, n-C12:0) + Phosphate  (periplasm)

76. Phospholipase A2 (phosphatidylglycerol, n-C12:0) (periplasm)
   H2O + Phosphatidylglycerol (didodecanoyl, n-C12:0) => 1-Acyl-sn-glycero-3-phosphoglycerol (n-C12:0) + Dodecanoate (n-C12:0) + H+  (periplasm)
   Genes: WP_066222783.1

77. Lysophospholipase L1 (2-acylglycerophosphoglycerol, n-C12:0) (periplasm)
   1-Acyl-sn-glycero-3-phosphoglycerol (n-C12:0) + H2O => Dodecanoate (n-C12:0) + Glycerophosphoglycerol + H+  (periplasm)

78. Phosphatidylglycerol phosphate phosphatase (periplasm, n-C14:0)
   H2O + Phosphatidylglycerophosphate (ditetradecanoyl, n-C14:0) => Phosphatidylglycerol (ditetradecanoyl, n-C14:0) + Phosphate  (periplasm)

79. Phospholipase A1 (phosphatidylglycerol, n-C14:0) (periplasm)
   H2O + Phosphatidylglycerol (ditetradecanoyl, n-C14:0) => 2-Acyl-sn-glycero-3-phosphoglycerol (n-C14:0) + H+ + Tetradecanoate (n-C14:0)  (periplasm)
   Genes: WP_066222783.1

80. Phospholipase A2 (phosphatidylglycerol, n-C14:0) (periplasm)
   H2O + Phosphatidylglycerol (ditetradecanoyl, n-C14:0) => 1-Acyl-sn-glycero-3-phosphoglycerol (n-C14:0) + H+ + Tetradecanoate (n-C14:0)  (periplasm)
   Genes: WP_066222783.1

81. Lysophospholipase L1 (2-acylglycerophosphoglycerol, n-C14:0) (periplasm)
   1-Acyl-sn-glycero-3-phosphoglycerol (n-C14:0) + H2O => Glycerophosphoglycerol + H+ + Tetradecanoate (n-C14:0)  (periplasm)

82. Phosphatidylglycerol phosphate phosphatase (periplasm, n-C16:0), EC 3.1.3.27
   H2O + Phosphatidylglycerophosphate (dihexadecanoyl, n-C16:0) => Phosphatidylglycerol (dihexadecanoyl, n-C16:0) + Phosphate  (periplasm)

83. Phospholipase A1 (phosphatidylglycerol, n-C16:0) (periplasm)
   H2O + Phosphatidylglycerol (dihexadecanoyl, n-C16:0) => 2-Acyl-sn-glycero-3-phosphoglycerol (n-C16:0) + H+ + Hexadecanoate (n-C16:0)  (periplasm)
   Genes: WP_066222783.1

84. Phospholipase A2 (phosphatidylglycerol, n-C16:0) (periplasm)
   H2O + Phosphatidylglycerol (dihexadecanoyl, n-C16:0) => 1-Acyl-sn-glycero-3-phosphoglycerol (n-C16:0) + H+ + Hexadecanoate (n-C16:0)  (periplasm)
   Genes: WP_066222783.1

85. Lysophospholipase L1 (2-acylglycerophosphoglycerol, n-C16:0) (periplasm)
   1-Acyl-sn-glycero-3-phosphoglycerol (n-C16:0) + H2O => Glycerophosphoglycerol + H+ + Hexadecanoate (n-C16:0)  (periplasm)

86. Phosphatidylglycerol phosphate phosphatase (periplasm, n-C16:1), EC 3.1.3.27
   H2O + Phosphatidylglycerophosphate (dihexadec-9-enoyl, n-C16:1) => Phosphatidylglycerol (dihexadec-9-enoyl, n-C16:1) + Phosphate  (periplasm)

87. Phospholipase A1 (phosphatidylglycerol, n-C16:1) (periplasm)
   H2O + Phosphatidylglycerol (dihexadec-9-enoyl, n-C16:1) => 2-Acyl-sn-glycero-3-phosphoglycerol (n-C16:1) + H+ + Hexadecenoate (n-C16:1)  (periplasm)
   Genes: WP_066222783.1

88. Phospholipase A2 (phosphatidylglycerol, n-C16:1) (periplasm)
   H2O + Phosphatidylglycerol (dihexadec-9-enoyl, n-C16:1) => 1-Acyl-sn-glycero-3-phosphoglycerol (n-C16:1) + H+ + Hexadecenoate (n-C16:1)  (periplasm)
   Genes: WP_066222783.1

89. Lysophospholipase L1 (2-acylglycerophosphoglycerol, n-C16:1) (periplasm)
   1-Acyl-sn-glycero-3-phosphoglycerol (n-C16:1) + H2O => Glycerophosphoglycerol + H+ + Hexadecenoate (n-C16:1)  (periplasm)

90. Phosphatidylglycerol phosphate phosphatase (periplasm, n-C18:0), EC 3.1.3.27
   H2O + Phosphatidylglycerophosphate (dioctadecanoyl, n-C18:0) => Phosphatidylglycerol (dioctadecanoyl, n-C18:0) + Phosphate  (periplasm)

91. Phospholipase A1 (phosphatidylglycerol, n-C18:0) (periplasm)
   H2O + Phosphatidylglycerol (dioctadecanoyl, n-C18:0) => 2-Acyl-sn-glycero-3-phosphoglycerol (n-C18:0) + H+ + Octadecanoate (n-C18:0)  (periplasm)
   Genes: WP_066222783.1

92. Phospholipase A2 (phosphatidylglycerol, n-C18:0) (periplasm)
   H2O + Phosphatidylglycerol (dioctadecanoyl, n-C18:0) => 1-Acyl-sn-glycero-3-phosphoglycerol (n-C18:0) + H+ + Octadecanoate (n-C18:0)  (periplasm)
   Genes: WP_066222783.1

93. Lysophospholipase L1 (2-acylglycerophosphoglycerol, n-C18:0) (periplasm)
   1-Acyl-sn-glycero-3-phosphoglycerol (n-C18:0) + H2O => Glycerophosphoglycerol + H+ + Octadecanoate (n-C18:0)  (periplasm)

94. Phosphatidylglycerol phosphate phosphatase (periplasm, n-C18:1), EC 3.1.3.27
   H2O + Phosphatidylglycerophosphate (dioctadec-11-enoyl, n-C18:1) => Phosphatidylglycerol (dioctadec-11-enoyl, n-C18:1) + Phosphate  (periplasm)

95. Phospholipase A1 (phosphatidylglycerol, n-C18:1) (periplasm)
   H2O + Phosphatidylglycerol (dioctadec-11-enoyl, n-C18:1) => 2-Acyl-sn-glycero-3-phosphoglycerol (n-C18:1) + H+ + Octadecenoate (n-C18:1)  (periplasm)
   Genes: WP_066222783.1

96. Phospholipase A2 (phosphatidylglycerol, n-C18:1) (periplasm)
   H2O + Phosphatidylglycerol (dioctadec-11-enoyl, n-C18:1) => 1-Acyl-sn-glycero-3-phosphoglycerol (n-C18:1) + H+ + Octadecenoate (n-C18:1)  (periplasm)
   Genes: WP_066222783.1

97. Lysophospholipase L1 (2-acylglycerophosphoglycerol, n-C18:1) (periplasm)
   1-Acyl-sn-glycero-3-phosphoglycerol (n-C18:1) + H2O => Glycerophosphoglycerol + H+ + Octadecenoate (n-C18:1)  (periplasm)

98. Phospholipase A1 (phosphatidate, n-C14:1) (periplasm), EC 3.1.1.32
   H2O + 1,2-ditetradec-7-enoyl-sn-glycerol 3-phosphate => 2-tetradec-7-enoyl-sn-glycerol 3-phosphate + Tetradecenoate (n-C14:1)  (periplasm)
   Genes: WP_066222783.1

99. Phospholipase A1 (phosphatidate, n-C18:0) (periplasm), EC 3.1.1.32
   H2O + 1,2-dioctadecanoyl-sn-glycerol 3-phosphate => 2-octadecanoyl-sn-glycerol 3-phosphate + Octadecanoate (n-C18:0)  (periplasm)
   Genes: WP_066222783.1

100. Phospholipase A1 (phosphatidylethanolamine, n-C12:0) (periplasm)
   H2O + Phosphatidylethanolamine (didodecanoyl, n-C12:0) => 2-Acyl-sn-glycero-3-phosphoethanolamine (n-C12:0) + Dodecanoate (n-C12:0) + H+  (periplasm)
   Genes: WP_066222783.1

101. Phospholipase A1 (phosphatidylethanolamine, n-C14:0) (periplasm)
   H2O + Phosphatidylethanolamine (ditetradecanoyl, n-C14:0) => 2-Acyl-sn-glycero-3-phosphoethanolamine (n-C14:0) + H+ + Tetradecanoate (n-C14:0)  (periplasm)
   Genes: WP_066222783.1

102. Phospholipase A1 (phosphatidylethanolamine, n-C14:1) (periplasm)
   H2O + Phosphatidylethanolamine (ditetradec-7-enoyl, n-C14:1) => 2-Acyl-sn-glycero-3-phosphoethanolamine (n-C14:1) + H+ + Tetradecenoate (n-C14:1)  (periplasm)
   Genes: WP_066222783.1

103. Phospholipase A1 (phosphatidylethanolamine, n-C16:0) (periplasm), EC 3.1.1.32
   H2O + Phosphatidylethanolamine (dihexadecanoyl, n-C16:0) => 2-Acyl-sn-glycero-3-phosphoethanolamine (n-C16:0) + H+ + Hexadecanoate (n-C16:0)  (periplasm)
   Genes: WP_066222783.1

104. Phospholipase A1 (phosphatidylethanolamine, n-C18:0) (periplasm), EC 3.1.1.32
   H2O + Phosphatidylethanolamine (dioctadecanoyl, n-C18:0) => 2-Acyl-sn-glycero-3-phosphoethanolamine (n-C18:0) + H+ + Octadecanoate (n-C18:0)  (periplasm)
   Genes: WP_066222783.1

105. Phospholipase A1 (phosphatidylglycerol, n-C14:1) (periplasm)
   H2O + Phosphatidylglycerol (ditetradec-7-enoyl, n-C14:1) => 2-Acyl-sn-glycero-3-phosphoglycerol (n-C14:1) + H+ + Tetradecenoate (n-C14:1)  (periplasm)
   Genes: WP_066222783.1

106. Phospholipase A2 (phosphatidate, n-C16:0) (periplasm), EC 3.1.1.4
   H2O + 1,2-dihexadecanoyl-sn-glycerol 3-phosphate => 1-hexadecanoyl-sn-glycerol 3-phosphate + H+ + Hexadecanoate (n-C16:0)  (periplasm)
   Genes: WP_066222783.1

107. Lysophospholipase L1 (2-acylglycerophosphotidate, n-C16:0) (periplasm), EC 3.1.1.5
   1-hexadecanoyl-sn-glycerol 3-phosphate + H2O => Glycerol 3-phosphate + H+ + Hexadecanoate (n-C16:0)  (periplasm)

108. Sulfite reductase
   5 H+ + 3 Nicotinamide adenine dinucleotide - reduced + Sulfite => 3 H2O + Hydrogen sulfide + 3 Nicotinamide adenine dinucleotide  (cytosol)